metabat1.59-curated (gzampieri/syntrophy): Phenylalanine, tyrosine and tryptophan biosynthesis
Organism: an organism or community that the file does not name
19 reactions and 16 genes.
The model file names no subsystems; reactions are grouped by the subsystem or pathway that their identifiers have in BiGG, VMH, KEGG or MetaCyc, so a group may be only a fragment of its pathway.

reaction | equation | compartment | EC | gene rule | PMID
L-arogenate hydro-lyase (decarboxylating; L-phenylalanine-forming) | H+ + Pretyrosine → CO2 + H2O + L-Phenylalanine | cytosol | 4.2.1.51 | metabat1_59__contig889_941 | -
ATP:shikimate 3-phosphotransferase | ATP + Shikimate → H+ + ADP + 3-phosphoshikimate | cytosol | 2.7.1.71 | metabat1_59__contig889_1347 | -
Phosphoenolpyruvate:3-phosphoshikimate 5-O-(1-carboxyvinyl)-transferase | Phosphoenolpyruvate + 3-phosphoshikimate ⇌ Phosphate + 5-O--1-Carboxyvinyl-3-phosphoshikimate | cytosol | 2.5.1.19 | metabat1_59__contig889_1386 | -
5-O-(1-Carboxyvinyl)-3-phosphoshikimate phosphate-lyase (chorismate-forming) | 5-O--1-Carboxyvinyl-3-phosphoshikimate → Phosphate + Chorismate | cytosol | 4.2.3.5, 4.6.1.4 | metabat1_59__contig889_1405 | -
chorismate pyruvate-lyase (amino-accepting; anthranilate-forming) | NH3 + Chorismate → Pyruvate + H+ + H2O + Anthranilate | cytosol | 4.1.3.27 | metabat1_59__contig889_519 and metabat1_59__contig889_520 | -
N-(5-Phospho-D-ribosyl)anthranilate:pyrophosphate phosphoribosyl-transferase | PRPP + Anthranilate → H+ + PPi + N-5-phosphoribosyl-anthranilate | cytosol | 2.4.2.18 | metabat1_59__contig889_514 | -
N-(5-Phospho-beta-D-ribosyl)anthranilate ketol-isomerase | N-5-phosphoribosyl-anthranilate ⇌ 1-(2-carboxyphenylamino)-1-deoxyribulose 5-phosphate | cytosol | 5.3.1.24 | metabat1_59__contig889_517 | -
1-(2-Carboxyphenylamino)-1-deoxy-D-ribulose-5-phosphate carboxy-lyase(cyclizing) | H+ + 1-(2-carboxyphenylamino)-1-deoxyribulose 5-phosphate → CO2 + H2O + Indoleglycerol phosphate | cytosol | 4.1.1.48 | metabat1_59__contig889_518 | -
(1S,2R)-1-C-(indol-3-yl)glycerol 3-phosphate D-glyceraldehyde-3-phosphate-lyase | Indoleglycerol phosphate ⇌ indol + Glyceraldehyde3-phosphate | cytosol | 4.2.1.20 | metabat1_59__contig889_515 and (metabat1_59__contig889_516 or metabat1_59__contig889_712) | -
L-serine hydro-lyase (adding indole; L-tryptophan-forming) | L-Serine + indol → H2O + L-Tryptophan | cytosol | 4.2.1.20 | metabat1_59__contig889_515 and (metabat1_59__contig889_516 or metabat1_59__contig889_712) | -
Chorismate pyruvate-lyase (amino-accepting) | L-Glutamine + Chorismate → Pyruvate + H+ + L-Glutamate + Anthranilate | cytosol | 4.1.3.27 | metabat1_59__contig889_519 and metabat1_59__contig889_520 | -
Chorismate pyruvatemutase | Chorismate → Prephenate | cytosol | 5.4.99.5 | - | -
prephenate hydro-lyase (decarboxylating; phenylpyruvate-forming) | H+ + Prephenate → CO2 + H2O + Phenylpyruvate | cytosol | 4.2.1.51 | metabat1_59__contig889_941 | -
Prephenate:NAD+ oxidoreductase(decarboxylating) | NAD + Prephenate → CO2 + NADH + p-hydroxyphenylpyruvate | cytosol | 1.3.1.12 | metabat1_59__contig889_530 | -
Shikimate:NADP+ 3-oxidoreductase | NADP + Shikimate ⇌ H+ + NADPH + 3-Dehydroshikimate | cytosol | 1.1.1.25 | metabat1_59__contig889_43 | -
2-amino-3,7-dideoxy-D-threo-hept-6-ulosonate synthase | 2 H+ + L-Aspartate4-semialdehyde + 6-deoxy-5-ketofructose 1-phosphate ⇌ Hydroxypyruvaldehyde phosphate + 2-Amino-3,7-dideoxy-D-threo-hept-6-ulosonic acid | cytosol | 2.2.1.10 | metabat1_59__contig889_1592 | -
Phosphoenolpyruvate:D-erythrose-4-phosphate C-(1-carboxyvinyl)transferase (phosphate hydrolysing, 2-carboxy-2-oxoethyl-forming) | H2O + Phosphoenolpyruvate + D-Erythrose4-phosphate → Phosphate + DAHP | cytosol | 2.5.1.54, 4.1.2.15 | - | -
2-Dehydro-3-deoxy-D-arabino-heptonate 7-phosphate phosphate-lyase (cyclyzing) | DAHP → Phosphate + 5-Dehydroquinate | cytosol | 4.2.3.4 | - | -
3-Dehydroquinate hydro-lyase | 5-Dehydroquinate → H2O + 3-Dehydroshikimate | cytosol | 4.2.1.10 | metabat1_59__contig889_1601 | -